One subsystem of MEint6647_SEED_model (celawson87/reverseEcology), a genome-scale metabolic model of an organism or community that the file does not name: 7 reactions and 3 genes.
The model file names no subsystems; reactions are grouped by the subsystem or pathway that their identifiers have in BiGG, VMH, KEGG or MetaCyc, so a group may be only a fragment of its pathway.

1. ATP: 4-(Cytidine 5'-diphospho)-2-C-methyl-D-erythritol, EC 2.7.1.148
   4--cytidine5-diphospho-2-C-methyl-D-erythritol + ATP <-> 2-phospho-4--cytidine5-diphospho-2-C-methyl-D-erythritol + ADP  (cytosol_0)
   Genes: MEint6647_CDS_1548

2. isopentenyl-diphosphate:NAD(P)+ oxidoreductase, EC 1.17.1.2
   H+ + 1-Hydroxy-2-methyl-2-butenyl 4-diphosphate + NADPH -> Isopentenyldiphosphate + NADP + H2O  (cytosol_0)
   Genes: MEint6647_CDS_1374

3. trans,trans-Farnesyl-diphosphate:isopentenyl-diphosphate, EC 2.5.1.29
   Isopentenyldiphosphate + Farnesyldiphosphate -> Geranylgeranyl diphosphate + PPi  (cytosol_0)
   Genes: MEint6647_CDS_1456

4. Geranyl-diphosphate:isopentenyl-diphosphate geranyltrans-transferase, EC 2.5.1.1
   Isopentenyldiphosphate + Geranyldiphosphate -> PPi + Farnesyldiphosphate  (cytosol_0)
   Genes: MEint6647_CDS_1456

5. dimethyallyl diphosphate:NADP+ oxidoreductase, EC 1.17.1.2
   H+ + 1-Hydroxy-2-methyl-2-butenyl 4-diphosphate + NADPH -> NADP + H2O + DMAPP  (cytosol_0)
   Genes: MEint6647_CDS_1374

6. 1-hydroxy-2-methyl-2-(E)-butenyl 4-diphosphate reductase (ipdp), EC 1.17.1.2
   H+ + NADH + 1-Hydroxy-2-methyl-2-butenyl 4-diphosphate -> Isopentenyldiphosphate + H2O + NAD  (cytosol_0)
   Genes: MEint6647_CDS_1374

7. 1-hydroxy-2-methyl-2-(E)-butenyl 4-diphosphate reductase (dmpp), EC 1.17.1.2
   H+ + NADH + 1-Hydroxy-2-methyl-2-butenyl 4-diphosphate -> H2O + NAD + DMAPP  (cytosol_0)
   Genes: MEint6647_CDS_1374

Subsystem: Terpenoid backbone biosynthesis